2702.181 (emmamglass/bacterialvaginosis_interactions): Folate biosynthesis
Organism: Gardnerella vaginalis
9 reactions and 5 genes.
The model file names no subsystems; reactions are grouped by the subsystem or pathway that their identifiers have in BiGG, VMH, KEGG or MetaCyc, so a group may be only a fragment of its pathway.
Identifiers like lte:JMUB4039_1986 are KEGG genes, often of other species, which seem to stand in for this genome's matching genes.

1. Gtp 8,9-Hydrolase, EC 3.5.4.16
   H2O + GTP => Formamidopyrimidine nucleoside triphosphate + H+  (cytosol)
   Genes: lte:JMUB4039_1986

2. Formamidopyrimidine Nucleoside Triphosphate Amidohydrolase, EC 3.5.4.16
   H2O + Formamidopyrimidine nucleoside triphosphate <=> Formate + 2,5-Diaminopyrimidine nucleoside triphosphate + H+  (cytosol)
   Genes: lte:JMUB4039_1986

3. 2,5-Diaminopyrimidine Nucleoside Triphosphate Mutase, EC 3.5.4.16
   2,5-Diaminopyrimidine nucleoside triphosphate <=> 2,5-Diamino-6-(5'-triphosphoryl-3',4'-trihydroxy-2'-oxopentyl)- amino-4-oxopyrimidine  (cytosol)
   Genes: lte:JMUB4039_1986

4. 2-Amino-4-Hydroxy-6-(Erythro-1,2,3-Trihydroxypropyl) Dihydropteridine Triphosphate Hydrolase, EC 3.5.4.16
   2,5-Diamino-6-(5'-triphosphoryl-3',4'-trihydroxy-2'-oxopentyl)- amino-4-oxopyrimidine => 7,8-Dihydroneopterin 3'-triphosphate + H2O  (cytosol)
   Genes: lte:JMUB4039_1986

5. Aminodeoxychorismate Synthase, EC 2.6.1.85
   L-Glutamine + Chorismate <=> ADC + L-Glutamate  (cytosol)
   Genes: rha:RHA1_ro06665

6. 7,8-dihydrofolate synthetase, EC 6.3.2.12, 6.3.2.17
   Dihydropteroate + ATP + L-Glutamate => ADP + Phosphate + H+ + Dihydrofolate  (cytosol)
   Genes: gva:HMPREF0424_0464

7. Molybdenum Cofactor Biosynthesis Protein 1, EC 4.1.99.18
   H2O + GTP => 8-amino-2,12,12-trihydroxy-4,4a,5a,6,9,10,11,11a,12,12a-decahydro-[1,3,2]dioxaphosphinino[4',5':5,6]pyrano[3,2-g]pteridine 2-oxide + PPi + H+  (cytosol)
   Genes: mtuh:I917_06110

8. Dihydroneopterin Aldolase, EC 4.1.2.25
   Dihydroneopterin <=> Glycolaldehyde + 6-hydroxymethyl dihydropterin  (cytosol)
   Genes: gvg:HMPREF0421_20443

9. 2-amino-4-hydroxy-6-hydroxymethyldihydropteridine diphosphokinase, EC 2.7.6.3
   6-hydroxymethyl dihydropterin + ATP <=> 2-Amino-4-hydroxy-6-hydroxymethyl-7-8-dihydropteridinediphosphate + AMP + 2 H+  (cytosol)
   Genes: gvg:HMPREF0421_20443

Genes: lte:JMUB4039_1986, rha:RHA1_ro06665, mtuh:I917_06110, gva:HMPREF0424_0464, gvg:HMPREF0421_20443